One subsystem of Model Exported from COBRA Toolbox (emilpaulitz/PCM), a genome-scale metabolic model of an organism or community that the file does not name: 4 reactions and 12 genes.

- Adenosine 5-triphosphate + Orthophosphate + Pyruvate => Diphosphate, Pyrophosphate + Adenosine 5-monophosphate + Phosphoenolpyruvate + H+, proton in the chloroplast. ATP:pyruvate,phosphate phosphotransferase (EC 2.7.9.1), encoded by lcl_NC_053045.1_prot_XP_039689442.1_5810 or lcl_NC_053045.1_prot_XP_039689443.1_5811.
- alpha-Ketoglutarate, 2-Oxoglutarate + Glutamine + 2 H+, proton + 2 Reduced ferredoxin => 2 Glutamate + 2 Oxidized ferredoxin in the chloroplast. L-glutamate:ferredoxin oxidoreductase (transaminating) (EC 1.4.7.1), encoded by LOC11415038 or LOC25482265 or lcl_NC_053042.1_prot_XP_013466268.1_1116 or lcl_NC_053042.1_prot_XP_024631241.1_1117 or lcl_NC_053048.1_prot_XP_003625007.2_3339.
- H2O, water + [FA0705] CoA 2:0 [Acetyl coenzyme A] + Oxaloacetate => CoA + H+, proton + Citrate in the chloroplast. acetyl-CoA:oxaloacetate C-acetyltransferase (thioester-hydrolysing) (EC 2.3.3.1, 2.3.3.3, 2.3.3.5, 2.3.3.16), no gene assigned.
- Citrate <=> H2O, water + cis-Aconitate in the chloroplast. citrate hydro-lyase (cis-aconitate-forming) (EC 4.2.1.3), encoded by LOC11416041 or LOC11440920 or lcl_NC_053043.1_prot_XP_003596988.1_3774 or lcl_NC_053045.1_prot_XP_003605929.1_1851 or lcl_NC_053046.1_prot_XP_003612247.1_1236.

Genes: LOC11415038, LOC25482265, lcl_NC_053042.1_prot_XP_013466268.1_1116, lcl_NC_053042.1_prot_XP_024631241.1_1117, lcl_NC_053048.1_prot_XP_003625007.2_3339, lcl_NC_053045.1_prot_XP_039689442.1_5810, lcl_NC_053045.1_prot_XP_039689443.1_5811, LOC11416041, LOC11440920, lcl_NC_053043.1_prot_XP_003596988.1_3774, lcl_NC_053045.1_prot_XP_003605929.1_1851, lcl_NC_053046.1_prot_XP_003612247.1_1236

Subsystem: MetaCyc:nitrogen remobilization from senescing leaves